SRR9205598.asm1 (Gibbons-Lab/2021_microbiome_course_data): Glyoxylate and dicarboxylate metabolism
Organism: an organism or community that the file does not name
3 reactions and 5 genes.
The model file names no subsystems; reactions are grouped by the subsystem or pathway that their identifiers have in BiGG, VMH, KEGG or MetaCyc, so a group may be only a fragment of its pathway.

1. 2-dehydro-3-deoxy-phosphogluconate aldolase (DDPGA), EC 4.1.3.16, 4.1.3.42
   4 Hydroxy 2 oxoglutarate ⇌ Glyoxylate + Pyruvate  (cytosol)
   Genes: k141_162_2

2. Glyoxylate oxidase (GLXO1)
   Glyoxylate + H2O + NAD+ → 2 H+ + NADH + Oxalate  (cytosol)
   Genes: k141_159_33

3. (3R)-3-Hydroxybutanoyl-CoA hydro-lyase (HBCHLR), EC 4.2.1.55
   (R)-3-Hydroxybutyryl-CoA ⇌ Crotonoyl-CoA + H2O  (cytosol)
   Genes: k141_116_24 or k141_152_16 or k141_15_25